Lactobacillus iners LactinV 11V1-d (Tjmoutinho/Lactobacillus): Lysine biosynthesis
Organism: Lactobacillus iners
3 reactions.
The model file names no subsystems; reactions are grouped by the subsystem or pathway that their identifiers have in BiGG, VMH, KEGG or MetaCyc, so a group may be only a fragment of its pathway.

1. rxn03012, EC 3.5.99.-
   L-2-Amino-6-oxopimelate -> H2O + H+ + tetrahydrodipicolinate  (cytosol)

2. UDP-N-acetylmuramoyl-L-alanyl-D-glutamate:(L)-meso-2,6-diaminoheptanedioate gamma-ligase (ADP-forming), EC 6.3.2.13
   ATP + meso-2,6-Diaminopimelate + UDP-N-acetylmuramoyl-L-alanyl-D-glutamate -> ADP + Phosphate + H+ + UDP-N-acetylmuramoyl-L-alanyl-D-gamma-glutamyl-meso-2-6-diaminopimelate  (cytosol)

3. UDP-N-acetylmuramoyl-L-alanyl-D-glutamyl-meso-2,6-diaminoheptanedioate:D-alanyl-D-alanine ligase(ADP-forming), EC 6.3.2.10, 6.3.2.15
   ATP + Ala-Ala + UDP-N-acetylmuramoyl-L-alanyl-D-gamma-glutamyl-meso-2-6-diaminopimelate -> ADP + Phosphate + H+ + UDP-N-acetylmuramoyl-L-alanyl-D-glutamyl-6-carboxy-L-lysyl-D-alanyl- D-alanine  (cytosol)